One subsystem of Gut microbiome atlas model msp_0092, a genome-scale metabolic model of Sutterella wadsworthensis 1 (metagenomic species pangenome msp_0092): 13 reactions.
The model file names no subsystems; reactions are grouped by the subsystem or pathway that their identifiers have in BiGG, VMH, KEGG or MetaCyc, so a group may be only a fragment of its pathway.

1. Hexosaminidase, EC 3.2.1.52
   H2O + Chitobiose => 2 N-Acetyl-D-glucosamine  (cytosol)

2. UDPglucose 4,6-hydro-lyase, EC 4.2.1.76
   UDP-glucose => H2O + UDP-4-oxo-6-deoxy-D-glucose  (cytosol)

3. N-Acetyl-D-glucosamine-6-phosphate amidohydrolase, EC 3.5.1.25
   H2O + N-Acetyl-D-glucosamine 6-phosphate => Acetate + D-Glucosamine phosphate  (cytosol)

4. D-Glucosamine-6-phosphate ketol-isomerase(deaminating), EC 3.5.99.6
   H2O + D-Glucosamine phosphate <=> NH3 + D-fructose-6-phosphate  (cytosol)

5. D-Glucosamine 1-phosphate 1,6-phosphomutase, EC 5.4.2.10, 5.4.2.2
   D-Glucosamine1-phosphate <=> D-Glucosamine phosphate  (cytosol)

6. N-Acetyl-D-glucosamine 6-phosphate 2-epimerase, EC 5.1.3.9
   N-Acetyl-D-glucosamine 6-phosphate <=> N-Acetylmannosamine 6-phosphate  (cytosol)

7. Acetyl-CoA:D-glucosamine-1-phosphate N-acetyltransferase, EC 2.3.1.157, 2.3.1.4
   Acetyl-CoA + D-Glucosamine1-phosphate => CoA + H+ + N-Acetyl-D-glucosamine1-phosphate  (cytosol)

8. UTP:N-acetyl-alpha-D-glucosamine-1-phosphate uridylyltransferase, EC 2.7.7.23
   UTP + N-Acetyl-D-glucosamine1-phosphate <=> PPi + UDP-N-acetylglucosamine  (cytosol)

9. UDP-N-acetyl-D-glucosamine 2-epimerase, EC 5.1.3.14
   UDP-N-acetylglucosamine <=> UDP-N-acetyl-D-mannosamine  (cytosol)

10. rxn01953, EC 3.1.4.-, 5.1.3.14
   H2O + UDP-N-acetyl-D-mannosamine => UDP + N-Acetyl-D-mannosamine  (cytosol)

11. Phosphoenolpyruvate:UDP-N-acetyl-D-glucosamine, EC 2.5.1.7
   UDP-N-acetylglucosamine + Phosphoenolpyruvate <=> Phosphate + H+ + UDP-N-acetylglucosamine enolpyruvate  (cytosol)

12. UDP-N-acetylmuramate:NADP+ oxidoreductase, EC 1.1.1.158
   NADH + H+ + UDP-N-acetylglucosamine enolpyruvate => NAD + UDP-MurNAc  (cytosol)

13. UDP-N-acetylmuramate:NADP+ oxidoreductase, EC 1.1.1.158
   NADPH + H+ + UDP-N-acetylglucosamine enolpyruvate => NADP + UDP-MurNAc  (cytosol)

Subsystem: Amino sugar and nucleotide sugar metabolism